One subsystem of Path2Models BMID000000142760, a genome-scale metabolic model of Mycobacterium massiliense str. GO 06: 3 reactions and 2 genes.
The model assigns no subsystems; reactions are grouped by the KEGG pathway of their KEGG reaction, so a group may be only a fragment of its pathway. Arrows are two-way because the pipeline did not curate directions.

1. 1-Acyl-glycerone-3-phosphate:long-chain-alcohol O-3-phospho-2-oxopropanyltransferase, EC 2.5.1.26
   1-acylglycerone 3-phosphate + fatty alcohol <-> Long-chain acid anion + O-alkylglycerone phosphate  (intracellular)
   Genes: MYCMA_2149
   KEGG R04311

2. Plasmenylethanolamine ethanolamine phosphohydrolase, EC 3.1.4.3
   H(+) + phosphoethanolamine + 1-O-(alk-1-enyl)-2-O-acylglycerol <-> 1-(alk-1-enyl)-2-acyl-sn-glycero-3-phosphoethanolamine + H2O  (intracellular)
   Genes: MYCMA_0278
   KEGG R07381

3. R07384, EC 2.7.8.1
   H(+) + 1-(alk-1-enyl)-2-acyl-sn-glycero-3-phosphoethanolamine + CMP <-> 1-O-(alk-1-enyl)-2-O-acylglycerol + CDP-ethanolamine(1-)  (intracellular)
   Genes: MYCMA_0278
   KEGG R07384

Subsystem: Ether lipid metabolism